One subsystem of 109328.8 (emmamglass/ProbioticsAndWomensHealth), a genome-scale metabolic model of Leptotrichia trevisanii: 13 reactions and 15 genes.
The model file names no subsystems; reactions are grouped by the subsystem or pathway that their identifiers have in BiGG, VMH, KEGG or MetaCyc, so a group may be only a fragment of its pathway.
Gene identifiers with a prefix, such as lbl:LBL_1850, appear to be sequence matches in KEGG and can belong to other species.

1. Phsophatidyl-L-serine carboxy-lyase, EC 4.1.1.65
   ps_BS + H+ <-> Phosphatidylethanolamine + CO2  (cytosol)
   Genes: lbl:LBL_1850

2. L-2-Lysophosphatidylethanolamine aldehydohydrolase, EC 3.1.1.5
   L-1-Lysophosphatidylethanolamine + H2O <-> Glycerophosphoethanolamine + Carboxylic acid + H+  (cytosol)
   Genes: rhg:EXZ61_03770 or aym:YM304_37040

3. 1-Acyl-sn-glycero-3-phosphoethanolamine aldehydohydrolase, EC 3.1.1.5
   L-2-Lysophosphatidylethanolamine + H2O <-> Carboxylic acid + H+ + Glycerophosphoethanolamine  (cytosol)
   Genes: rhg:EXZ61_03770 or aym:YM304_37040

4. 2-Lysophosphatidylcholine Acylhydrolase, EC 3.1.1.5
   2-Lysolecithin + H2O <-> Carboxylic acid + H+ + Glycerophosphocholine  (cytosol)
   Genes: rhg:EXZ61_03770 or aym:YM304_37040

5. 2-Acyl-sn-glycero-3-phosphocholine acylhydrolase, EC 3.1.1.5
   3-Lysolecithin + H2O <-> Glycerophosphocholine + Fatty acid + H+  (cytosol)
   Genes: rhg:EXZ61_03770 or aym:YM304_37040

6. Ethanolamine Ammonia-Lyase (Acetaldehyde-Forming), EC 4.3.1.7
   Aminoethanol -> NH3 + Acetaldehyde  (cytosol)
   Genes: lba:Lebu_0066 or lte:JMUB4039_2434 or lba:Lebu_0065

7. 1.1.1.8-RXN, EC 1.1.1.94
   NAD + Glycerol-3-phosphate <-> NADH + H+ + Glycerone-phosphate  (cytosol)
   Genes: lte:JMUB4039_1284

8. Glycerol-3-Phosphate Dehydrogenase (Nad(P)+)-(Nadp), EC 1.1.1.94
   NADP + Glycerol-3-phosphate <-> NADPH + H+ + Glycerone-phosphate  (cytosol)
   Genes: lte:JMUB4039_1284

9. S-adenosyl-L-methionine:1,2-diacyl-sn-glycerol 3-amino-3-carboxypropyltransferase
   1,2-Diacyl-sn-glycerol + S-Adenosyl-L-methionine <-> DGHS + H+ + 5-Methylthioadenosine  (cytosol)
   Genes: lte:JMUB4039_1163

10. CTP:phosphatidate cytidyltransferase, EC 2.7.7.41
   CTP + 1,2-diacyl-sn-glycerol 3-phosphate <-> CDP-diacylglycerol + PPi  (cytosol)
   Genes: lte:JMUB4039_0180

11. CDPdiacylglycerol:sn-glycerol-3-phosphate 3-phosphatidyltransferase, EC 2.7.8.5
   Glycerol-3-phosphate + CDP-diacylglycerol <-> CMP + H+ + Phosphatidylglycerophosphate  (cytosol)
   Genes: lte:JMUB4039_1569

12. Phosphatidylglycerophosphate phosphohydrolase, EC 3.1.3.27
   Phosphatidylglycerophosphate + H2O <-> Phosphate + Phosphatidylglycerol  (cytosol)
   Genes: lhg:JMUB5056_0526

13. cardiolipin synthase, EC 2.7.8.-
   2 Phosphatidylglycerol <-> Cardiolipin + Glycerol  (cytosol)
   Genes: hhd:HBHAL_2705 or bmur:ABE28_023135 or wvi:Weevi_1096 or lte:JMUB4039_1668

Subsystem: Glycerophospholipid metabolism